Thiamine metabolism - Escherichia coli W
KEGG pathway ell00730
Organism: Escherichia coli W (Prokaryotes > Bacteria > Enterobacteria > Escherichia)
The steps and any description are KEGG's general ones. This genome's genes are matched to them by orthology.
Class: Metabolism > Metabolism of cofactors and vitamins

[Thiamine biosynthesis, prokaryotes, AIR (+ DXP/tyrosine) => TMP/TPP (module M00127, complete in this genome)]
Step 1: Sulfur-carrier protein => Adenylyl-[sulfur-carrier protein]. Sulfur-carrier protein + ATP <=> Adenylyl-[sulfur-carrier protein] + Diphosphate (R07459, EC 2.7.7.73). Catalysed by sulfur carrier protein ThiS adenylyltransferase: thiF (WFL_21175).
Step 2: Adenylyl-[sulfur-carrier protein] => Thiocarboxy-[sulfur-carrier protein]. [Enzyme]-S-sulfanylcysteine + Adenylyl-[sulfur-carrier protein] + Reduced acceptor <=> AMP + Thiocarboxy-[sulfur-carrier protein] + [Enzyme]-cysteine + Acceptor (R07461, EC 2.8.1.4). Catalysed by tRNA uracil 4-sulfurtransferase: thiI (WFL_02435).
Step 3: New starting compound: L-Tyrosine => Iminoglycine. L-Tyrosine + S-Adenosyl-L-methionine + Reduced acceptor <=> Iminoglycine + 4-Cresol + 5'-Deoxyadenosine + L-Methionine + Acceptor (R10246, EC 4.1.99.19). Catalysed by 2-iminoacetate synthase: thiH (WFL_21160).
Step 4: 1-Deoxy-D-xylulose 5-phosphate + Iminoglycine + Thiocarboxy-[sulfur-carrier protein] => 2-[(2R,5Z)-2-Carboxy-4-methylthiazol-5(2H)-ylidene]ethyl phosphate. 1-Deoxy-D-xylulose 5-phosphate + Iminoglycine + Thiocarboxy-[sulfur-carrier protein] <=> 2-[(2R,5Z)-2-Carboxy-4-methylthiazol-5(2H)-ylidene]ethyl phosphate + Sulfur-carrier protein + 2 H2O (R10247, EC 2.8.1.10). Catalysed by thiazole synthase: thiG (WFL_21165).
Step 5: 2-[(2R,5Z)-2-Carboxy-4-methylthiazol-5(2H)-ylidene]ethyl phosphate => 2-(2-Carboxy-4-methylthiazol-5-yl)ethyl phosphate. Reaction R09977. No gene is listed for this step.
Step 6: New starting compound: Aminoimidazole ribotide => 4-Amino-2-methyl-5-(phosphooxymethyl)pyrimidine. Aminoimidazole ribotide + S-Adenosyl-L-methionine <=> 4-Amino-2-methyl-5-(phosphooxymethyl)pyrimidine + 5'-Deoxyadenosine + L-Methionine + Formate + CO (R03472, EC 4.1.99.17). Catalysed by phosphomethylpyrimidine synthase: thiC (WFL_21185).
Step 7: 4-Amino-2-methyl-5-(phosphooxymethyl)pyrimidine => 4-Amino-5-hydroxymethyl-2-methylpyrimidine diphosphate. ATP + 4-Amino-2-methyl-5-(phosphooxymethyl)pyrimidine <=> ADP + 4-Amino-5-hydroxymethyl-2-methylpyrimidine diphosphate (R04509, EC 2.7.4.7). Catalysed by hydroxymethylpyrimidine/phosphomethylpyrimidine kinase: thiD (WFL_11275).
Step 8: 4-Amino-5-hydroxymethyl-2-methylpyrimidine diphosphate + 2-(2-Carboxy-4-methylthiazol-5-yl)ethyl phosphate => Thiamin monophosphate. 4-Amino-5-hydroxymethyl-2-methylpyrimidine diphosphate + 2-(2-Carboxy-4-methylthiazol-5-yl)ethyl phosphate <=> Thiamin monophosphate + Diphosphate + CO2 (R10712, EC 2.5.1.3). Catalysed by thiamine-phosphate pyrophosphorylase: thiE (WFL_21180).
Step 9: Thiamin monophosphate => Thiamin diphosphate. ATP + Thiamin monophosphate <=> ADP + Thiamin diphosphate (R00617, EC 2.7.4.16). Catalysed by thiamine-monophosphate kinase: thiL (WFL_02405).

[Thiamine salvage pathway, HMP/HET => TMP (module M00899, complete in this genome)]
Step 1: 5-(2-Hydroxyethyl)-4-methylthiazole => 4-Methyl-5-(2-phosphooxyethyl)thiazole. ATP + 5-(2-Hydroxyethyl)-4-methylthiazole <=> ADP + 4-Methyl-5-(2-phosphooxyethyl)thiazole (R04448, EC 2.7.1.50). Catalysed by hydroxyethylthiazole kinase: thiM (WFL_11280).
Step 2: New starting compound: 4-Amino-5-hydroxymethyl-2-methylpyrimidine => 4-Amino-2-methyl-5-(phosphooxymethyl)pyrimidine. ATP + 4-Amino-5-hydroxymethyl-2-methylpyrimidine <=> ADP + 4-Amino-2-methyl-5-(phosphooxymethyl)pyrimidine (R03471, EC 2.7.1.49). Catalysed by hydroxymethylpyrimidine/phosphomethylpyrimidine kinase: thiD.
Step 3: 4-Amino-2-methyl-5-(phosphooxymethyl)pyrimidine => 4-Amino-5-hydroxymethyl-2-methylpyrimidine diphosphate. Reaction R04509 (thiD), as in step 7 of module M00127.
Step 4: 4-Amino-5-hydroxymethyl-2-methylpyrimidine diphosphate + 4-Methyl-5-(2-phosphooxyethyl)thiazole => Thiamin monophosphate. 4-Amino-5-hydroxymethyl-2-methylpyrimidine diphosphate + 4-Methyl-5-(2-phosphooxyethyl)thiazole <=> Diphosphate + Thiamin monophosphate (R03223, EC 2.5.1.3). Catalysed by thiamine-phosphate pyrophosphorylase: thiE.

[Further reactions]
* Thiamin monophosphate => Thiamine. Thiamin monophosphate + H2O <=> Thiamine + Orthophosphate (R02135, EC 3.1.3.1, 3.1.3.100). Catalysed by alkaline phosphatase: phoA (WFL_02235); ribosome biogenesis GTPase / thiamine phosphate phosphatase: rsgA (WFL_22010).
* Thiamin diphosphate => Thiamin monophosphate. Thiamin diphosphate + H2O <=> Thiamin monophosphate + Orthophosphate (R00615, EC 3.6.1.-). Catalysed by ribosome biogenesis GTPase / thiamine phosphate phosphatase: rsgA.
* Thiamin diphosphate => Thiamin triphosphate. Thiamin diphosphate + ADP <=> Thiamin triphosphate + AMP (R11319, EC 2.7.4.3). Catalysed by adenylate kinase: adk (WFL_02710).
* Thiamine => Thiamin monophosphate. ATP + Thiamine <=> ADP + Thiamin monophosphate (R02134, EC 2.7.1.89). Catalysed by thiamine kinase: thiK (WFL_05930).
* D-Glyceraldehyde 3-phosphate + Pyruvate => 1-Deoxy-D-xylulose 5-phosphate. Pyruvate + D-Glyceraldehyde 3-phosphate <=> 1-Deoxy-D-xylulose 5-phosphate + CO2 (R05636, EC 2.2.1.7). Catalysed by 1-deoxy-D-xylulose-5-phosphate synthase: dxs (WFL_02420).
* [Enzyme]-cysteine + L-Cysteine => [Enzyme]-S-sulfanylcysteine. [Enzyme]-cysteine + L-Cysteine <=> [Enzyme]-S-sulfanylcysteine + L-Alanine (R07460, EC 2.8.1.7). Catalysed by cysteine desulfurase: iscS (WFL_13495).

[Modules complete in this genome]
* Thiamine biosynthesis, prokaryotes, AIR (+ DXP/tyrosine) => TMP/TPP (M00127)
* Thiamine salvage pathway, HMP/HET => TMP (M00899)
